De Novo Triacylglycerol Biosynthesis TG(22:4(7Z,10Z,13Z,16Z)/20:3(8Z,11Z,14Z)/22:4(7Z,10Z,13Z,16Z)) (SMP0036943, PW037845)

Organism: Homo sapiens
Category: Metabolic

Description
A triglyceride (TG, triacylglycerol, TAG, or triacylglyceride) is an ester derived from glycerol and three fatty acids. Triglycerides are the main constituents of body fat in humans and other animals, as well as vegetable fat. They are also present in the blood to enable the bidirectional transference of adipose fat and blood glucose from the liver, and are a major component of human skin oils. (Wikipedia) De novo biosynthesis of triglycerides is also known as the phosphatidic acid pathway, and it is mainly associated with the liver and adipose tissue. All membrane-localized enzymes are coloured dark green in the image. First, dihydroxyacetone phosphate (or glycerone phosphate) from glycolysis is used by the cytosolic enzyme glycerol-3-phosphate dehydrogenase [NAD(+)] to synthesize sn-glycerol 3-phosphate. Second, the mitochondrial outer membrane enzyme glycerol-3-phosphate acyltransferase esterifies an acyl-group to the sn-1 position of sn-glycerol 3-phosphate to form 1-acyl-sn-glycerol 3-phosphate (lysophosphatidic acid or LPA). The next three steps are localized to the endoplasmic reticulum membrane. The enzyme 1-acyl-sn-glycerol-3-phosphate acyltransferase converts LPA into phosphatidic acid (1,2-diacyl-sn-glycerol 3-phosphate) by esterifying an acyl-group to the sn-2 position of the glycerol backbone. Next, magnesium-dependent phosphatidate phosphatase catalyzes the conversion of phosphatidic acid into diacylglycerol. Last, the enzyme diacylglycerol O-acyltransferase synthesizes triacylglycerol from diacylglycerol and a fatty acyl-CoA.

Proteins
Glycerol-3-phosphate acyltransferase 1, mitochondrial (GPAM, Q9HCL2); Glycerol-3-phosphate dehydrogenase [NAD(+)], cytoplasmic (GPD1, P21695); 1-acyl-sn-glycerol-3-phosphate acyltransferase alpha (AGPAT1, Q99943); Diacylglycerol O-acyltransferase 1 (DGAT1, O75907); Phosphatidate phosphatase LPIN1 (LPIN1, Q14693)

Metabolites
Adrenoyl-CoA; Coenzyme A; DG(22:4(7Z,10Z,13Z,16Z)/20:3(8Z,11Z,14Z)/0:0); Dihomo-gamma-Linolenoyl-CoA; Dihydroxyacetone phosphate; Glycerol 3-phosphate; Hydrogen Ion; LPA(22:4(7Z,10Z,13Z,16Z)/0:0); NAD; NADH; PA(22:4(7Z,10Z,13Z,16Z)/20:3(8Z,11Z,14Z)); Phosphate; TG(22:4(7Z,10Z,13Z,16Z)/20:3(8Z,11Z,14Z)/22:4(7Z,10Z,13Z,16Z)); Water

Steps
1. NADH + Dihydroxyacetone phosphate + Hydrogen Ion => NAD + Glycerol 3-phosphate; enzyme: Glycerol-3-phosphate dehydrogenase [NAD(+)], cytoplasmic (GPD1)
2. Glycerol 3-phosphate + Adrenoyl-CoA => Coenzyme A + LPA(22:4(7Z,10Z,13Z,16Z)/0:0); enzyme: Glycerol-3-phosphate acyltransferase 1, mitochondrial (GPAM)
3. LPA(22:4(7Z,10Z,13Z,16Z)/0:0) + Dihomo-gamma-Linolenoyl-CoA => Coenzyme A + PA(22:4(7Z,10Z,13Z,16Z)/20:3(8Z,11Z,14Z)); enzyme: 1-acyl-sn-glycerol-3-phosphate acyltransferase alpha (AGPAT1)
4. PA(22:4(7Z,10Z,13Z,16Z)/20:3(8Z,11Z,14Z)) + Water => DG(22:4(7Z,10Z,13Z,16Z)/20:3(8Z,11Z,14Z)/0:0) + Phosphate; enzyme: Phosphatidate phosphatase LPIN1 (LPIN1)
5. DG(22:4(7Z,10Z,13Z,16Z)/20:3(8Z,11Z,14Z)/0:0) + Adrenoyl-CoA => Coenzyme A + TG(22:4(7Z,10Z,13Z,16Z)/20:3(8Z,11Z,14Z)/22:4(7Z,10Z,13Z,16Z)); enzyme: Diacylglycerol O-acyltransferase 1 (DGAT1)

Linked pathways
Glycolysis via Dihydroxyacetone phosphate

References
PMID 18238778, PMID 21873652, PMID 16214399, PMID 8944226, PMID 24549054, PMID 7772607, PMID 14702039, PMID 17974005